Tropane, piperidine and pyridine alkaloid biosynthesis in Klebsiella pneumoniae subsp. pneumoniae 1084
Subsystem of Path2Models BMID000000142141, a genome-scale metabolic model of Klebsiella pneumoniae subsp. pneumoniae 1084. It holds 4 reactions and 4 genes.
The model assigns no subsystems; reactions are grouped by the KEGG pathway of their KEGG reaction, so a group may be only a fragment of its pathway. Arrows are two-way because the pipeline did not curate directions.

- 2-oxoglutarate + L-phenylalanine ⇌ keto-phenylpyruvate + L-glutamate in the intracellular. L-Phenylalanine:2-oxoglutarate aminotransferase (EC 2.6.1.1, 2.6.1.24, 2.6.1.42, 2.6.1.5, 2.6.1.57, 2.6.1.58, 2.6.1.60, 2.6.1.7, 2.6.1.9), encoded by A79E_2800 or A79E_4749 or A79E_1628.
- pyruvate + L-phenylalanine ⇌ keto-phenylpyruvate + L-alanine zwitterion in the intracellular. L-phenylalanine:pyruvate aminotransferase (EC 2.6.1.58), encoded by A79E_1628 or A79E_2800 or A79E_4749.
- H(+) + NH4(+) + 1-methylpyrrolinium + hydrogen peroxide ⇌ H(+) + N-methylputrescinium(2+) + dioxygen in the intracellular. primary-amine oxidase (EC 1.4.3.21, 1.4.3.6), encoded by A79E_2773.
- H(+) + H2O + dioxygen + cadaverine ⇌ H(+) + NH4(+) + hydrogen peroxide + 5-aminopentanal in the intracellular. primary-amine oxidase (EC 1.4.3.21), encoded by A79E_2773.